One subsystem of Prokaryote_Universal (emmamglass/reconstructor), a genome-scale metabolic model of an organism or community that the file does not name: 5 reactions.
The model file names no subsystems; reactions are grouped by the subsystem or pathway that their identifiers have in BiGG, VMH, KEGG or MetaCyc, so a group may be only a fragment of its pathway.

1. rxn46313_c
   H2O + Acetyl-CoA + Phenylpyruvate -> CoA + H+ + 2-benzyl-2-hydroxybutanedioate  (cytosol)

2. rxn48489_c
   2-benzyl-2-hydroxybutanedioate <-> 2-benzyl-3-hydroxybutanedioate  (cytosol)

3. rxn46258_c
   NAD + 2-benzyl-3-hydroxybutanedioate <-> NADH + H+ + 2-benzyl-3-oxobutanedioate  (cytosol)

4. rxn42796_c
   H+ + 2-benzyl-3-oxobutanedioate -> CO2 + 2-Oxo-4-phenylbutanoate  (cytosol)

5. rxn47411_c
   Pyruvate + L-Homophenylalanine <-> L-Alanine + 2-Oxo-4-phenylbutanoate  (cytosol)

Subsystem: L-homophenylalanine biosynthesis